Methylglyoxal Metabolism in an organism or community that the file does not name
Subsystem of Synechocystis-fame.v1 (cnapy-org/metabolic-pathway-maps), a genome-scale metabolic model of an organism or community that the file does not name. It holds 3 reactions.
The model file names no subsystems; reactions are grouped by the subsystem or pathway that their identifiers have in BiGG, VMH, KEGG or MetaCyc, so a group may be only a fragment of its pathway.

- Dihydroxyacetone phosphate -> Phosphate + Methylglyoxal in the cytosol. methylglyoxal synthase (EC 4.2.3.3), no gene assigned.
- Reduced glutathione + Methylglyoxal <-> (R)-S-Lactoylglutathione in the cytosol. lactoylglutathione lyase (EC 4.4.1.5), no gene assigned.
- H2O + (R)-S-Lactoylglutathione -> H+ + Reduced glutathione + D-Lactate in the cytosol. hydroxyacylglutathione hydrolase (EC 3.1.2.6), no gene assigned.